seed.pwy102 in an organism or community that the file does not name
Subsystem of Bacteria_sp_5 (MetabioinfomicsLab/Sanguineti_2025_code), a genome-scale metabolic model of an organism or community that the file does not name. It holds 16 reactions and 1 gene.

reaction | equation | compartment | EC | gene rule | PMID
ATP:D-fructose-6-phosphate 1-phosphotransferase | ATP + D-fructose-6-phosphate -> H+ + ADP + D-fructose-1,6-bisphosphate | cytosol | 2.7.1.11 | mca_mca_bin_89263_contig_21602_49_1221 | -
CTP:D-fructose-6-phosphate 1-phosphotransferase | CTP + D-fructose-6-phosphate -> H+ + D-fructose-1,6-bisphosphate + CDP | cytosol | 2.7.1.11 | mca_mca_bin_89263_contig_21602_49_1221 | -
UTP:D-fructose-6-phosphate 1-phosphotransferase | UTP + D-fructose-6-phosphate -> H+ + UDP + D-fructose-1,6-bisphosphate | cytosol | 2.7.1.11 | mca_mca_bin_89263_contig_21602_49_1221 | -
ITP:D-fructose-6-phosphate 1-phosphotransferase | D-fructose-6-phosphate + ITP -> H+ + D-fructose-1,6-bisphosphate + IDP | cytosol | 2.7.1.11 | mca_mca_bin_89263_contig_21602_49_1221 | -
ATP:Sedoheptulose 7-phosphate 1-phosphotransferase | ATP + Sedoheptulose7-phosphate -> H+ + ADP + Sedoheptulose 1,7-bisphosphate | cytosol | 2.7.1.11 | mca_mca_bin_89263_contig_21602_49_1221 | -
CTP:Sedoheptulose 7-phosphate 1-phosphotransferase | CTP + Sedoheptulose7-phosphate -> H+ + CDP + Sedoheptulose 1,7-bisphosphate | cytosol | 2.7.1.11 | mca_mca_bin_89263_contig_21602_49_1221 | -
UTP:Sedoheptulose 7-phosphate 1-phosphotransferase | UTP + Sedoheptulose7-phosphate -> H+ + UDP + Sedoheptulose 1,7-bisphosphate | cytosol | 2.7.1.11 | mca_mca_bin_89263_contig_21602_49_1221 | -
ITP:Sedoheptulose 7-phosphate 1-phosphotransferase | ITP + Sedoheptulose7-phosphate -> H+ + IDP + Sedoheptulose 1,7-bisphosphate | cytosol | 2.7.1.11 | mca_mca_bin_89263_contig_21602_49_1221 | -
ATP:D-tagatose-6-phosphate 1-phosphotransferase | ATP + D-Tagatose 6-phosphate -> H+ + ADP + D-Tagatose 1,6-biphosphate | cytosol | 2.7.1.11 | mca_mca_bin_89263_contig_21602_49_1221 | -
CTP:D-Tagatose 6-phosphate 1-phosphotransferase | CTP + D-Tagatose 6-phosphate -> H+ + CDP + D-Tagatose 1,6-biphosphate | cytosol | 2.7.1.11 | mca_mca_bin_89263_contig_21602_49_1221 | -
UTP:D-Tagatose 6-phosphate 1-phosphotransferase | UTP + D-Tagatose 6-phosphate -> H+ + UDP + D-Tagatose 1,6-biphosphate | cytosol | 2.7.1.11 | mca_mca_bin_89263_contig_21602_49_1221 | -
ITP:D-Tagatose 6-phosphate 1-phosphotransferase | ITP + D-Tagatose 6-phosphate -> H+ + IDP + D-Tagatose 1,6-biphosphate | cytosol | 2.7.1.11 | mca_mca_bin_89263_contig_21602_49_1221 | -
CTP:D-fructose-6-phosphate 1-phosphotransferase | CTP + 6-O-phosphonato-beta-D-fructofuranose -> H+ + CDP + 1,6-di-O-phosphonato-beta-D-fructofuranose | cytosol | 2.7.1.11 | mca_mca_bin_89263_contig_21602_49_1221 | -
UTP:D-fructose-6-phosphate 1-phosphotransferase | UTP + 6-O-phosphonato-beta-D-fructofuranose -> H+ + UDP + 1,6-di-O-phosphonato-beta-D-fructofuranose | cytosol | 2.7.1.11 | mca_mca_bin_89263_contig_21602_49_1221 | -
ITP:D-fructose-6-phosphate 1-phosphotransferase | ITP + 6-O-phosphonato-beta-D-fructofuranose -> H+ + IDP + 1,6-di-O-phosphonato-beta-D-fructofuranose | cytosol | 2.7.1.11 | mca_mca_bin_89263_contig_21602_49_1221 | -
ATP:D-fructose-6-phosphate 1-phosphotransferase | ATP + 6-O-phosphonato-beta-D-fructofuranose -> H+ + ADP + 1,6-di-O-phosphonato-beta-D-fructofuranose | cytosol | 2.7.1.11 | mca_mca_bin_89263_contig_21602_49_1221 | -